Glycolysis/gluconeogenesis in Homo sapiens
Subsystem of mitomodels (opencobra/cobratoolbox), a genome-scale metabolic model of Homo sapiens. It holds 5 reactions and 12 genes.

1. Aldehyde Dehydrogenase (Acetylaldehyde, NAD), Mitochondrial, EC 1.2.1.3
   Water + Nicotinamide Adenine Dinucleotide + Acetaldehyde -> 2 Proton + Nicotinamide Adenine Dinucleotide - Reduced + Acetate  (mitochondrion)
   Genes: (ALDH1B1) or (ALDH2)
   Evidence: PMID 18983992, 18983993, 19382904, 19382905

2. Acetyl Coenzyme A Synthetase, EC 6.2.1.1
   Coenzyme A + Adenosine Triphosphate + Acetate -> Acetyl Coenzyme A + Adenosine Monophosphate + Diphosphate  (mitochondrion)
   Genes: ACSS1
   Evidence: PMID 11150295, 4326157

3. Glycerol-3-Phosphate Dehydrogenase (FAD), Mitochondrial, EC 1.1.99.5
   Flavin Adenine Dinucleotide Oxidized [mitochondrion] + Glycerol 3-Phosphate [cytosol] -> Flavin Adenine Dinucleotide Reduced [mitochondrion] + Dihydroxyacetone Phosphate [cytosol]
   Genes: GPD2
   Evidence: PMID 11385633, 8549872
   Note: replaces old version which contains redundant metabolite (gly3p) NCD split compartmentation NJ

4. Pyruvate Dehydrogenase, EC 2.3.1.12
   Nicotinamide Adenine Dinucleotide + Coenzyme A + Pyruvate -> Nicotinamide Adenine Dinucleotide - Reduced + Carbon Dioxide + Acetyl Coenzyme A  (mitochondrion)
   Genes: (DLD and PDHX) and (PDHA2 and PDHB) and (DLAT) or (DLD and PDHX) and (PDHA1 and PDHB) and (DLAT)
   Evidence: PMID 12372595, 16436377
   Note: 12372595 - expression; 16436377 - biochemical, tissue-specific

5. Phosphoenolpyruvate Carboxykinase (GTP), EC 4.1.1.32
   Guanosine-5'-Triphosphate + Oxaloacetate -> Carbon Dioxide + Guanosine-5'-Diphosphate + Phosphoenolpyruvate  (mitochondrion)
   Genes: (PCK2) or (PCK1)
   Evidence: PMID 8645161

Genes: ACSS1, ALDH1B1, ALDH2, GPD2, DLD, PDHX, PDHA2, PDHB, DLAT, PDHA1, PCK2, PCK1